Folate metabolism in Enterococcus faecium E1620
Subsystem of AGORA2 Enterococcus faecium E1620, a genome-scale metabolic model of Enterococcus faecium E1620, version 2.01. It holds 15 reactions and 13 genes.

1. Meso-diaminopimelate D-dehydrogenase (DAPMDH), EC 1.4.1.16
   meso-2,6-Diaminoheptanedioate + H2O + NADP+ ⇌ H+ + L-2-Amino-6-oxopimelate + NADPH + Ammonium  (cytosol)
   Genes: 1138904.3.643.peg
   MetaNetX MNXR93769

2. dihydrofolate synthase (DHFS), EC 6.3.2.12
   ATP + Dihydropteroate + L-glutamate → ADP + 7,8-Dihydrofolate + H+ + phosphate  (cytosol)
   Genes: 1138904.3.951_11_19.peg
   MetaNetX MNXR32670

3. dihydrofolate reductase (DHFOR2), EC 1.5.1.3
   7,8-Dihydrofolate + NADP+ ⇌ Folate + NADPH  (cytosol)
   Genes: OIK_RS06455 or OIK_RS06220 or OIK_RS11615
   MetaNetX MNXR2269

4. Dihydrofolate Reductase (DHFR), EC 1.5.1.3
   7,8-Dihydrofolate + H+ + NADPH ⇌ NADP+ + 5,6,7,8-Tetrahydrofolate  (cytosol)
   Genes: 1138904.3.1263_12.peg or 1138904.3.170_12.peg or 1138904.3.216_12.peg
   Rhea 15012; KEGG R00939; MetaNetX MNXR97401

5. TetrahydrofolateL-glutamate gamma-ligase (ADP-forming) (FPGS_tm), EC 6.3.2.17
   ATP + L-glutamate + 5,6,7,8-Tetrahydrofolate → ADP + H+ + phosphate + Tetrahydrofolyl-[Glu](2)  (cytosol)
   Genes: 1138904.3.951_11_19.peg
   MetaNetX MNXR82872

6. Formate-Tetrahydrofolate Ligase (FTHFL), EC 6.3.2.17
   ATP + Formate + 5,6,7,8-Tetrahydrofolate → 10-Formyltetrahydrofolate + ADP + phosphate  (cytosol)
   Genes: OIK_RS12690
   MetaNetX MNXR2319

7. Folylpolyglutamate Synthetase (10Fthf) (FPGS7), EC 6.3.2.17
   10-Formyltetrahydrofolate + ATP + 4 L-glutamate → 10-formyltetrahydrofolate-[Glu](5) + ADP + 3 H2O + H+ + phosphate  (cytosol)
   Genes: OIK_RS10045 and OIK_RS10045
   MetaNetX MNXR81305

8. Methenyltetrahydrofolate Cyclohydrolase (MTHFC), EC 3.5.4.9
   H2O + 5,10-Methenyltetrahydrofolate ⇌ 10-Formyltetrahydrofolate + H+  (cytosol)
   Genes: OIK_RS12690 or (OIK_RS10445 and OIK_RS10445)
   Rhea 23703; KEGG R01655; MetaNetX MNXR101748

9. 5-Formethyltetrahydrofolate Cyclo-Ligase (FTHFCL), EC 6.3.3.2
   5-formyltetrahydrofolate(2-) + ATP → ADP + 5,10-Methenyltetrahydrofolate + phosphate  (cytosol)
   Genes: OIK_RS06195
   Rhea 10491; KEGG R02301; MetaNetX MNXR99668

10. Methylenetetrahydrofolate Dehydrogenase (NADP) (MTHFD), EC 1.5.1.5
   5,10-Methylenetetrahydrofolate + NADP+ ⇌ 5,10-Methenyltetrahydrofolate + NADPH  (cytosol)
   Genes: OIK_RS10445 and OIK_RS10445
   Rhea 22815; KEGG R01220; MetaNetX MNXR101749

11. methylenetetrahydrofolate reductase NADPH2 (METFR), EC 1.5.1.20
   5-Methyltetrahydrofolate + NADP+ ⇌ 2 H+ + 5,10-Methylenetetrahydrofolate + NADPH  (cytosol)
   MetaNetX MNXR3645

12. GTP 7, 8-8, 9-Dihydrolase (r0120), EC 3.5.4.16
   GTP + H2O → Formamidopyrimidine nucleoside triphosphate  (cytosol)
   Genes: OIK_RS09365
   MetaNetX MNXR2834

13. Formamidopyrimidine Nucleoside Triphosphate 7, 8-8, 9-Dihydrolase (r0775), EC 3.5.4.16
   Formamidopyrimidine nucleoside triphosphate + H2O → 2,5-Diaminopyrimidine nucleoside triphosphate + Formate + H+  (cytosol)
   Genes: OIK_RS09365
   MetaNetX MNXR85297

14. GTP 7, 8-8, 9-Dihydrolase (r0777), EC 3.5.4.16
   2,5-Diaminopyrimidine nucleoside triphosphate → 2,5-Diamino-6-(5-triphosphoryl-3,4-trihydroxy-2-oxopentyl)- amino-4-oxopyrimidine  (cytosol)
   Genes: OIK_RS09365
   MetaNetX MNXR74388

15. 2-Amino-4-Hydroxy-6- (Erythro-1, 2, 3-Trihydroxypropyl) Dihydropteridine Triphosphate 7, 8-8, 9-Dihydrolase (r0708), EC 3.5.4.16
   7,8-dihydroneopterin 3-triphosphate(4-) + H2O → 2,5-Diamino-6-(5-triphosphoryl-3,4-trihydroxy-2-oxopentyl)- amino-4-oxopyrimidine  (cytosol)
   Genes: OIK_RS09365
   MetaNetX MNXR74304